One subsystem of Generated by homology with MetaCyc database (JunGeng/Microbiota-D3), a genome-scale metabolic model of Parabacteroides merdae ATCC 43184: 4 reactions and 4 genes.

reaction | equation | compartment | EC | gene rule | PMID
IMP dehydrogenase;inosine-5'-monophosphate dehydrogenase;inosine 5'-monophosphate dehydrogenase | IMP + NAD+ + H2O <=> NADH + H+ + XMP | system | 1.1.1.205 | DY317_RS15500 | -
GMP synthase;xanthosine-5'-phosphate:L-glutamine amido-ligase (AMP-forming) | ATP + L-glutamine + H2O + XMP => AMP + L-glutamate + GMP + diphosphate + 2 H+ | system | 6.3.5.2 | guaA or guaA | -
GMP kinase;guanylate kinase | ATP + GMP <=> ADP + GDP | system | 2.7.4.8 | gmk | -
GDP kinase | ATP + GDP => ADP + GTP | system | 2.7.4.6 | DY317_RS05000 | -

Subsystem: guanosine ribonucleotides de novo biosynthesis